One subsystem of GCF_902166045.1 (pascalaldo/bigg_models_data), a genome-scale metabolic model of an organism or community that the file does not name: 25 reactions and 39 genes.
The model file names no subsystems; reactions are grouped by the subsystem or pathway that their identifiers have in BiGG, VMH, KEGG or MetaCyc, so a group may be only a fragment of its pathway.

1. 6-phospho-beta-glucosidase, EC 3.2.1.86
   H2O + Salicin 6-phosphate <=> 2-(Hydroxymethyl)phenol + D-Glucose 6-phosphate  (cytosol)
   Genes: CLOINNGCF_902166045_19575
   MetaNetX MNXR95104

2. Glucose-6-phosphate phosphatase, EC 3.1.3.58, 3.1.3.9
   D-Glucose 6-phosphate + H2O => D-Glucose + Phosphate  (cytosol)
   Genes: CLOINNGCF_902166045_09820 or CLOINNGCF_902166045_11270 or CLOINNGCF_902166045_12255 or CLOINNGCF_902166045_17800
   Rhea 16689, 16690; KEGG R00303; MetaNetX MNXR99912

3. Aldose 1-epimerase (glucose)
   D-Glucose (glc__bD_c) <=> D-Glucose (glc__D_c)  (cytosol)
   Genes: CLOINNGCF_902166045_23110
   MetaNetX MNXR138465

4. GalMr_2
   Alpha D-glucose <=> D-Glucose  (cytosol)
   Genes: CLOINNGCF_902166045_09050

5. Hexokinase (D-glucose:ATP), EC 2.7.1.1, 2.7.1.2
   ATP + D-Glucose => ADP + D-Glucose 6-phosphate + H+  (cytosol)
   Genes: CLOINNGCF_902166045_12345 or CLOINNGCF_902166045_17505
   Rhea 17825, 17826; KEGG R00299; MetaNetX MNXR100612

6. Glucose-6-phosphate isomerase, EC 5.3.1.9
   D-Glucose 6-phosphate <=> D-Fructose 6-phosphate  (cytosol)
   Genes: CLOINNGCF_902166045_05440 or CLOINNGCF_902166045_07780
   MetaNetX MNXR102535

7. Glucose 6 phosphate isomerase, EC 5.3.1.9
   Beta D glucose 6 phosphate <=> D-Fructose 6-phosphate  (cytosol)
   Genes: CLOINNGCF_902166045_07780
   KEGG R03321; MetaNetX MNXR99910

8. Phosphofructokinase, EC 2.7.1.11
   ATP + D-Fructose 6-phosphate => ADP + D-Fructose 1,6-bisphosphate + H+  (cytosol)
   Genes: CLOINNGCF_902166045_12635 or CLOINNGCF_902166045_17440
   Rhea 16109, 16110; MetaNetX MNXR102507

9. Fructose-bisphosphate aldolase, EC 4.1.2.13
   D-Fructose 1,6-bisphosphate <=> Dihydroxyacetone phosphate + Glyceraldehyde 3-phosphate  (cytosol)
   Genes: CLOINNGCF_902166045_02965 or CLOINNGCF_902166045_03285 or CLOINNGCF_902166045_03555 or CLOINNGCF_902166045_10365 or CLOINNGCF_902166045_13585 or CLOINNGCF_902166045_14100 or CLOINNGCF_902166045_14160 or CLOINNGCF_902166045_14500
   Rhea 14729, 14730; KEGG R01068; MetaNetX MNXR99459

10. Triose-phosphate isomerase, EC 5.3.1.1
   Dihydroxyacetone phosphate <=> Glyceraldehyde 3-phosphate  (cytosol)
   Genes: CLOINNGCF_902166045_14360 or CLOINNGCF_902166045_14365
   Rhea 18585, 18586; KEGG R01015; MetaNetX MNXR104918

11. Glyceraldehyde-3-phosphate dehydrogenase, EC 1.2.1.12, 1.2.1.59
   Glyceraldehyde 3-phosphate + NAD+ + Phosphate <=> 3-Phospho-D-glyceroyl phosphate + H+ + NADH  (cytosol)
   Genes: CLOINNGCF_902166045_06970
   Rhea 10300, 10301; KEGG R01061; MetaNetX MNXR100040

12. Glyceraldehyde-3-phosphate dehydrogenase (NAD(P)+) (phosphorylating), EC 1.2.1.13, 1.2.1.59
   3-Phospho-D-glyceroyl phosphate + H+ + NADPH => Glyceraldehyde 3-phosphate + NADP+ + Phosphate  (cytosol)
   Genes: CLOINNGCF_902166045_06970
   Rhea 10296, 10297; KEGG R01063; MetaNetX MNXR100041

13. Phosphoglycerate kinase, EC 2.7.2.3
   3-Phospho-D-glycerate + ATP <=> 3-Phospho-D-glyceroyl phosphate + ADP  (cytosol)
   Genes: CLOINNGCF_902166045_14365
   Rhea 14801, 14802; KEGG R01512; MetaNetX MNXR102538

14. Fructose-bisphosphatase, EC 3.1.3.11
   D-Fructose 1,6-bisphosphate + H2O => D-Fructose 6-phosphate + Phosphate  (cytosol)
   Genes: CLOINNGCF_902166045_09025
   Rhea 11064, 11065; MetaNetX MNXR99465

15. Glucose-6-phosphateisomerase,glycosome
   Alpha-D-glucose 6 phosphate <=> D-Fructose 6-phosphate  (cytosol)
   Genes: CLOINNGCF_902166045_07780

16. Enolase, EC 4.2.1.11
   D-Glycerate 2-phosphate <=> H2O + Phosphoenolpyruvate  (cytosol)
   Genes: CLOINNGCF_902166045_06910
   Rhea 10164, 10165; KEGG R00658; MetaNetX MNXR97932

17. Pyruvate kinase, EC 2.7.1.40
   ADP + H+ + Phosphoenolpyruvate => ATP + Pyruvate  (cytosol)
   Genes: CLOINNGCF_902166045_01830 or CLOINNGCF_902166045_17445
   Rhea 18157, 18158; KEGG R00200; MetaNetX MNXR103371

18. L-lactate dehydrogenase, EC 1.1.1.27
   L-Lactate + NAD+ <=> H+ + NADH + Pyruvate  (cytosol)
   Genes: CLOINNGCF_902166045_16650
   Rhea 23444, 23445; KEGG R00703; MetaNetX MNXR101040

19. Pyruvate-ferredoxin oxidoreductase, EC 1.2.7.1, 1.2.7.11
   CoA + 2 Oxidized ferredoxin + Pyruvate => Acetyl-CoA + CO2 + 2 Reduced ferredoxin + H+  (cytosol)
   Genes: CLOINNGCF_902166045_08920
   KEGG R01196; MetaNetX MNXR103066

20. Glucose-1-phosphatase, EC 3.1.3.10
   D-Glucose 1-phosphate + H2O => D-Glucose + Phosphate  (cytosol)
   Genes: CLOINNGCF_902166045_09025 or CLOINNGCF_902166045_11270 or CLOINNGCF_902166045_18275
   Rhea 19933, 19934; KEGG R00304; MetaNetX MNXR99844

21. Glucose-1-phosphate adenylyltransferase, EC 2.7.7.27
   ATP + D-Glucose 1-phosphate + H+ => ADPglucose + Diphosphate  (cytosol)
   Genes: CLOINNGCF_902166045_08390 or CLOINNGCF_902166045_14640 or CLOINNGCF_902166045_14645 or (CLOINNGCF_902166045_14640 and CLOINNGCF_902166045_14645)
   Rhea 12120, 12121; KEGG R00948; MetaNetX MNXR100243

22. Glucokinase/hexokinase (glc-A)
   ATP + Alpha D-glucose => ADP + Alpha-D-glucose 6 phosphate + H+  (cytosol)
   Genes: CLOINNGCF_902166045_12345

23. Phosphoglycerate mutase, EC 5.4.2.1, 5.4.2.11, 5.4.2.12
   D-Glycerate 2-phosphate <=> 3-Phospho-D-glycerate  (cytosol)
   Genes: CLOINNGCF_902166045_03520 or CLOINNGCF_902166045_07650 or CLOINNGCF_902166045_10060 or CLOINNGCF_902166045_12395
   Rhea 15901, 15902; KEGG R01518; MetaNetX MNXR102547

24. 1,4-alpha-glucan branching enzyme (glycogen -> bglycogen), EC 2.4.1.18
   Glycogen C6H10O5 => Branching glycogen  (cytosol)
   Genes: CLOINNGCF_902166045_07260
   MetaNetX MNXR100155

25. Glycogen debranching enzyme (bglycogen -> glycogen), EC 2.4.1.18
   Branching glycogen => Glycogen C6H10O5  (cytosol)
   MetaNetX MNXR100155

Genes: CLOINNGCF_902166045_19575, CLOINNGCF_902166045_06910, CLOINNGCF_902166045_02965, CLOINNGCF_902166045_03285, CLOINNGCF_902166045_03555, CLOINNGCF_902166045_10365, CLOINNGCF_902166045_13585, CLOINNGCF_902166045_14100, CLOINNGCF_902166045_14160, CLOINNGCF_902166045_14500, CLOINNGCF_902166045_09025, CLOINNGCF_902166045_11270, CLOINNGCF_902166045_18275, CLOINNGCF_902166045_07780, CLOINNGCF_902166045_09820, CLOINNGCF_902166045_12255, CLOINNGCF_902166045_17800, CLOINNGCF_902166045_23110, CLOINNGCF_902166045_06970, CLOINNGCF_902166045_07260, CLOINNGCF_902166045_08390, CLOINNGCF_902166045_14640, CLOINNGCF_902166045_14645, CLOINNGCF_902166045_12345, CLOINNGCF_902166045_09050, CLOINNGCF_902166045_17505, CLOINNGCF_902166045_16650, CLOINNGCF_902166045_12635, CLOINNGCF_902166045_17440, CLOINNGCF_902166045_05440, CLOINNGCF_902166045_14365, CLOINNGCF_902166045_03520, CLOINNGCF_902166045_07650, CLOINNGCF_902166045_10060, CLOINNGCF_902166045_12395, CLOINNGCF_902166045_08920, CLOINNGCF_902166045_01830, CLOINNGCF_902166045_17445, CLOINNGCF_902166045_14360

Subsystem: Glycolysis / Gluconeogenesis